A KEGG organism pathway
Organism: Cellulomonas xiejunii (Prokaryotes > Bacteria > Actinomycetota > Cellulomonas)
Projected from a reference pathway through KEGG orthologs, so not all of it need apply to this organism.

Reactions
* Catechol => 2-Hydroxymuconate semialdehyde. Catechol + Oxygen <=> 2-Hydroxymuconate semialdehyde (R00816, EC 1.13.11.2). Catalysed by catechol 2,3-dioxygenase: NP048_16735.
* Acetaldehyde => Acetyl-CoA. Acetaldehyde + CoA + NAD+ <=> Acetyl-CoA + NADH + H+ (R00228, EC 1.2.1.10). Catalysed by acetaldehyde dehydrogenase / alcohol dehydrogenase: adhE (NP048_05345).
* 4-Methylcatechol => 2-Hydroxy-5-methyl-cis,cis-muconic semialdehyde. 4-Methylcatechol + Oxygen <=> 2-Hydroxy-5-methyl-cis,cis-muconic semialdehyde (R05295, EC 1.13.11.2). Catalysed by catechol 2,3-dioxygenase: NP048_16735.
* trans-Cinnamate => cis-3-(3-Carboxyethenyl)-3,5-cyclohexadiene-1,2-diol. trans-Cinnamate + Oxygen + NADH + H+ <=> cis-3-(3-Carboxyethenyl)-3,5-cyclohexadiene-1,2-diol + NAD+ (R06783, EC 1.14.12.19). Catalysed by 3-phenylpropionate/trans-cinnamate dioxygenase ferredoxin component: NP048_08320.
* trans-3-Hydroxycinnamate => trans-2,3-Dihydroxycinnamate. trans-3-Hydroxycinnamate + Oxygen + NADH + H+ <=> trans-2,3-Dihydroxycinnamate + H2O + NAD+ (R06787, EC 1.14.13.127). Catalysed by 3-(3-hydroxy-phenyl)propionate hydroxylase: NP048_01865.
* 4-Methylbenzyl alcohol => p-Tolualdehyde. 4-Methylbenzyl alcohol + NAD+ <=> p-Tolualdehyde + NADH + H+ (R05282, EC 1.1.1.90). Catalysed by aryl-alcohol dehydrogenase: NP048_05440.
* 2-Methylbenzyl alcohol => 2-Methylbenzaldehyde. 2-Methylbenzyl alcohol + NAD+ <=> 2-Methylbenzaldehyde + NADH + H+ (R05348, EC 1.1.1.90). Catalysed by aryl-alcohol dehydrogenase: NP048_05440.
* 3-Methylbenzyl alcohol => 3-Methylbenzaldehyde. 3-Methylbenzyl alcohol + NAD+ <=> 3-Methylbenzaldehyde + NADH + H+ (R05347, EC 1.1.1.90). Catalysed by aryl-alcohol dehydrogenase: NP048_05440.
* Benzyl alcohol => Benzaldehyde. Benzyl alcohol + NAD+ <=> Benzaldehyde + NADH + H+ (R01763, EC 1.1.1.90). Catalysed by aryl-alcohol dehydrogenase: NP048_05440.
* 2,3-Dihydroxytoluene => 2-Hydroxy-6-keto-2,4-heptadienoate. 2,3-Dihydroxytoluene + Oxygen <=> 2-Hydroxy-6-keto-2,4-heptadienoate (R04089, EC 1.13.11.2). Catalysed by catechol 2,3-dioxygenase: NP048_16735.
* 3-Vinylcatechol => 2-Hydroxy-6-oxoocta-2,4,7-trienoate. 3-Vinylcatechol + Oxygen <=> 2-Hydroxy-6-oxoocta-2,4,7-trienoate (R05404, EC 1.13.11.2). Catalysed by catechol 2,3-dioxygenase: NP048_16735.
* 3-(3-Hydroxyphenyl)propanoic acid => 3-(2,3-Dihydroxyphenyl)propanoate. 3-(3-Hydroxyphenyl)propanoic acid + Oxygen + NADH + H+ <=> 3-(2,3-Dihydroxyphenyl)propanoate + H2O + NAD+ (R06786, EC 1.14.13.127). Catalysed by 3-(3-hydroxy-phenyl)propionate hydroxylase: NP048_01865.
* Phenylpropanoate => cis-3-(Carboxy-ethyl)-3,5-cyclo-hexadiene-1,2-diol. Phenylpropanoate + Oxygen + NADH + H+ <=> cis-3-(Carboxy-ethyl)-3,5-cyclo-hexadiene-1,2-diol + NAD+ (R06782, EC 1.14.12.19). Catalysed by 3-phenylpropionate/trans-cinnamate dioxygenase ferredoxin component: NP048_08320.
* 1-Hydroxymethylnaphthalene => 1-Naphthaldehyde. 1-Hydroxymethylnaphthalene + NAD+ <=> 1-Naphthaldehyde + NADH + H+ (R06917, EC 1.1.1.1). Catalysed by acetaldehyde dehydrogenase / alcohol dehydrogenase: adhE.
* (2-Naphthyl)methanol => 2-Naphthaldehyde. (2-Naphthyl)methanol + NAD+ <=> 2-Naphthaldehyde + NADH + H+ (R06927, EC 1.1.1.1). Catalysed by acetaldehyde dehydrogenase / alcohol dehydrogenase: adhE.

The pathway described above: Degradation of aromatic compounds - Cellulomonas xiejunii
KEGG pathway cxie01220
Class: Pathway map
